One subsystem of 140.36 (emmamglass/Bacterial_Pathogens_GENRE_Database), a genome-scale metabolic model of Borrelia hermsii: 8 reactions and 12 genes.
The model file names no subsystems; reactions are grouped by the subsystem or pathway that their identifiers have in BiGG, VMH, KEGG or MetaCyc, so a group may be only a fragment of its pathway.
Identifiers like halk:CUU95_12670 are KEGG genes, often of other species, which seem to stand in for this genome's matching genes.

reaction | equation | compartment | EC | gene rule | PMID
Udp-N-Acetylmuramoyl-L-Alanyl-D-Glutamyl-L-Lysine:Alanyl-D-Alanine Ligase (Adp-Forming) | UDP-N-acetylmuramoyl-L-alanyl-D-glutamyl-L-lysine + ATP + Ala-Ala ⇌ UDP-N-acetylmuramoyl-L-alanyl-D-glutamyl-L-lysyl-D-alanyl-D-alanine + ADP + Phosphate + H+ | cytosol | 6.3.2.10 | halk:CUU95_12670 or net:Neut_0908 or bhi:L283_01505 or hmo:HM1_1592 | -
[Poly-N-Acetyl-D-Glucosaminyl-(1->4)-(N-Acetyl-D-Muramoylpentapeptide)]-Diphosphoundecaprenol:[N-Acetyl-D-Glucosaminyl-(1->4)-N-Acetyl-D-Muramoylpentapeptide]-Diphosphoundecaprenol Polysaccharidetransferase | Bactoprenyl diphosphate → Undecaprenyl-diphospho-N-acetylmuramoyl--N-acetylglucosamine-L-ala-D-glu-meso-2-6-diaminopimeloyl-D-ala-D-ala | cytosol | 2.4.1.129 | cpro:CPRO_08360 or cpy:Cphy_1337 or ccl:Clocl_3308 or nio:NITINOP_1542 | -
Udp-N-Acetyl-D-Glucosamine:Undecaprenyl-Diphospho-N-Acetylmuramoyl-L-Alanyl-Gamma-D-Glutamyl-Meso-2,6-Diaminopimeloyl-D-Alanyl-D-Alanine 4-Beta-N-Acetylglucosaminlytransferase | Undecaprenyl-diphospho-N-acetylmuramoyl-L-alanyl-D-glutamyl-meso-2-6-diaminopimeloyl-D-alanyl-D-alanine + UDP-N-acetylglucosamine ⇌ Undecaprenyl-diphospho-N-acetylmuramoyl--N-acetylglucosamine-L-ala-D-glu-meso-2-6-diaminopimeloyl-D-ala-D-ala + UDP | cytosol | 2.4.1.227 | bhr:BH0767 | -
glycyl-tRNA:undecaprenyl-diphospho-N-acetylmuramoyl-(N-acetylglucosamine)-L-alanyl-D-isoglutaminyl-L-lysyl-D-alanyl-D-alanine N6-glycyltransferase | Undecaprenyl-diphospho-N-acetylmuramoyl-(N-acetylglucosamine)-L-alanyl-D-isoglutaminyl-L-lysyl-D-alanyl-D-alanine + Glycyl-tRNA(Gly) ⇌ tRNA(Gly) + Und-PP-MurNAc-(GlcNAc)-L-Ala-D-isoglutaminyl-L-Lys-(Gly)-D-Ala-D-Ala + H+ | cytosol | 2.3.2.16 | hcv:FTV88_0926 | -
Undecaprenyl-diphosphate phosphohydrolase | Bactoprenyl diphosphate + H2O → Phosphate + 2 H+ + Undecaprenylphosphate | cytosol | 3.6.1.27 | bhi:L283_01275 | -
Udpmurac(Oyl-L-Ala-D-Gamma-Glu-L-Lys-D-Ala-D-Ala):Undecaprenyl-Phosphate Phospho-N-Acetylmuramoyl-Pentapeptide-Transferase | Undecaprenylphosphate + UDPMurAc(oyl-L-Ala-D-gamma-Glu-L-Lys-D-Ala-D-Ala) ⇌ UMP + MurAc(oyl-L-Ala-D-gamma-Glu-L-Lys-D-Ala-D-Ala)-diphospho- undecaprenol | cytosol | 2.7.8.13 | bhr:BH0303 | -
Udp-N-Acetylmuramoyl-L-Alanyl-Gamma-D-Glutamyl-Meso-2,6-Diaminopimeloyl-D-Alanyl-D-Alanine:Undecaprenyl-Phosphate Phospho-N-Acetylmuramoyl-Pentapeptide-Transferase | Undecaprenylphosphate + UDP-N-acetylmuramoyl-L-alanyl-D-glutamyl-6-carboxy-L-lysyl-D-alanyl- D-alanine ⇌ UMP + Undecaprenyl-diphospho-N-acetylmuramoyl-L-alanyl-D-glutamyl-meso-2-6-diaminopimeloyl-D-alanyl-D-alanine | cytosol | 2.7.8.13 | bhr:BH0303 | -
Udp-N-Acetyl-D-Glucosamine:N-Acetyl-Alpha-D-Muramyl(Oyl-L-Ala-Gamma-D-Glu-L-Lys-D-Ala-D-Ala)-Diphosphoundecaprenol 4-Beta-N-Acetylglucosaminlytransferase | MurAc(oyl-L-Ala-D-gamma-Glu-L-Lys-D-Ala-D-Ala)-diphospho- undecaprenol + UDP-N-acetylglucosamine ⇌ Undecaprenyl-diphospho-N-acetylmuramoyl-(N-acetylglucosamine)-L-alanyl-gamma-D-glutamyl-L-lysyl-D-alanyl-D-alanine + UDP | cytosol | 2.4.1.227 | bhr:BH0767 | -

Subsystem: Peptidoglycan biosynthesis